2014_09_17_deadends (marichards/methanococcus): Exchange and demand reactions
Organism: an organism or community that the file does not name
30 reactions.

Boundary reactions, extracellular space, both ways: Mg; Phosphate; H; K; Na; Fe2; Cl-; Sulfate; Co2; Thiamin; H2O; CO2; Nicotinamide_ribonucleotide; Folate; Ca2; octadecenoate; NH3.

Boundary reactions, extracellular space, leaves the system: L-Proline; HYXN; Formate; Cytosine; Uracil; Urea; Acetate; L-Alanine; D-Alanine.

Boundary reactions, extracellular space, closed by default: O2.

Boundary reactions, cytosol, leaves the system: Biomass; EX_Methane.

Boundary reactions, cytosol, enters the system: H2.